carve_LBmedium_Btheta (inestm28/BioinformaticsDissertation2022): Pyrimidine metabolism
Organism: an organism or community that the file does not name
19 reactions and 6 genes.
The model file names no subsystems; reactions are grouped by the subsystem or pathway that their identifiers have in BiGG, VMH, KEGG or MetaCyc, so a group may be only a fragment of its pathway.

reaction | equation | compartment | EC | gene rule | PMID
Beta-ureidopropionase | N-Carbamoyl-beta-alanine + H2O + 2 H+ → Beta-Alanine + CO2 + Ammonium | cytosol | 3.5.1.6 | WP_011107456.1 | -
DATP:cytidine 5'-phosphotransferase | Cytidine + DATP → CMP + DADP + H+ | cytosol | 2.7.1.48 | WP_008763594.1 | -
DATP:uridine 5'-phosphotransferase | DATP + Uridine → DADP + H+ + UMP | cytosol | 2.7.1.48 | WP_008763594.1 | -
DCMP deaminase | DCMP + H2O + H+ → DUMP + Ammonium | cytosol | 3.5.4.12 | WP_008759937.1 | -
DGTP:cytidine 5'-phosphotransferase | Cytidine + DGTP → CMP + DGDP + H+ | cytosol | 2.7.1.48 | WP_008763594.1 | -
DGTP:uridine 5'-phosphotransferase | DGTP + Uridine → DGDP + H+ + UMP | cytosol | 2.7.1.48 | WP_008763594.1 | -
DTTP:cytidine 5'-phosphotransferase | Cytidine + DTTP → CMP + DTDP + H+ | cytosol | 2.7.1.48 | WP_008763594.1 | -
DTTP:uridine 5'-phosphotransferase | DTTP + Uridine → DTDP + H+ + UMP | cytosol | 2.7.1.48 | WP_008763594.1 | -
RNTR3_2 | CTP + Reduced FMN → DCTP + FMN C17H19N4O9P + H2O | cytosol | - | WP_008766366.1 | -
DCTP:cytidine 5'-phosphotransferase | Cytidine + DCTP → CMP + DCDP + H+ | cytosol | 2.7.1.48 | WP_008763594.1 | -
DCTP:uridine 5'-phosphotransferase | DCTP + Uridine → DCDP + H+ + UMP | cytosol | 2.7.1.48 | WP_008763594.1 | -
RNTR4_2 | Reduced FMN + UTP → DUTP + FMN C17H19N4O9P + H2O | cytosol | - | WP_008766366.1 | -
DUTP:cytidine 5'-phosphotransferase | Cytidine + DUTP ⇌ CMP + DUDP + H+ | cytosol | 2.7.1.48 | WP_008763594.1 | -
DUTP:uridine 5'-phosphotransferase | DUTP + Uridine → DUDP + H+ + UMP | cytosol | 2.7.1.48 | WP_008763594.1 | -
UTP:cytidine 5'-phosphotransferase | Cytidine + UTP → CMP + H+ + UDP | cytosol | 2.7.1.48 | WP_008763594.1 | -
UTP:uridine 5'-phosphotransferase | Uridine + UTP → H+ + UDP + UMP | cytosol | 2.7.1.48 | WP_008763594.1 | -
ITP:cytidine 5'-phosphotransferase | Cytidine + ITP → CMP + H+ + IDP | cytosol | 2.7.1.48 | WP_008763594.1 or WP_011107155.1 | -
Pyruvate kinase(5) | H+ + IDP + Phosphoenolpyruvate → ITP + Pyruvate | cytosol | 2.7.1.40 | WP_008761922.1 | -
Uridine kinase (ITP:Uridine) | ITP + Uridine → H+ + IDP + UMP | cytosol | 2.7.1.48 | WP_008763594.1 or WP_011107155.1 | -